De Novo Triacylglycerol Biosynthesis TG(14:1(9Z)/15:0/22:5(7Z,10Z,13Z,16Z,19Z)) (SMP0064388, PW065398)

Organism: Mus musculus
Category: Metabolic

Reactions:
1. NADH + Dihydroxyacetone phosphate + Hydrogen Ion => NAD + Glycerol 3-phosphate; catalysed by Glycerol-3-phosphate dehydrogenase [NAD(+)], cytoplasmic (Gpd1)
2. Myristoleoyl-CoA + Glycerol 3-phosphate => Coenzyme A + LPA(14:1(9Z)/0:0); catalysed by Glycerol-3-phosphate acyltransferase 1, mitochondrial (Gpam)
3. Transport: LPA(14:1(9Z)/0:0) [Mitochondrial Outer Membrane] => LPA(14:1(9Z)/0:0) [Endoplasmic Reticulum Membrane]
4. Pentadecanoyl-CoA + LPA(14:1(9Z)/0:0) => Coenzyme A + PA(14:1(9Z)/15:0); catalysed by 1-acyl-sn-glycerol-3-phosphate acyltransferase beta (Agpat2)
5. Water + PA(14:1(9Z)/15:0) => DG(14:1(9Z)/15:0/0:0) + Phosphate; catalysed by Phosphatidate phosphatase LPIN1 (Lpin1)
6. Clupanodonoyl-CoA + DG(14:1(9Z)/15:0/0:0) => Coenzyme A + TG(14:1(9Z)/15:0/22:5(7Z,10Z,13Z,16Z,19Z)); catalysed by Diacylglycerol O-acyltransferase 1 (Dgat1)

Linked pathways:
Glycolysis via Dihydroxyacetone phosphate

Proteins:
Diacylglycerol O-acyltransferase 1 (Dgat1, Q9Z2A7); Glycerol-3-phosphate acyltransferase 1, mitochondrial (Gpam, Q61586); Phosphatidate phosphatase LPIN1 (Lpin1, Q91ZP3); 1-acyl-sn-glycerol-3-phosphate acyltransferase beta (Agpat2, Q8K3K7); Glycerol-3-phosphate dehydrogenase [NAD(+)], cytoplasmic (Gpd1, P13707)

Metabolites:
Clupanodonoyl-CoA; Coenzyme A; DG(14:1(9Z)/15:0/0:0); Dihydroxyacetone phosphate; Glycerol 3-phosphate; Hydrogen Ion; LPA(14:1(9Z)/0:0); Myristoleoyl-CoA; NAD; NADH; PA(14:1(9Z)/15:0); Pentadecanoyl-CoA; Phosphate; TG(14:1(9Z)/15:0/22:5(7Z,10Z,13Z,16Z,19Z)); Water

Description:
A triglyceride (TG, triacylglycerol, TAG, or triacylglyceride) is an ester derived from glycerol and three fatty acids. Triglycerides are the main constituents of body fat in humans and other animals, as well as vegetable fat. They are also present in the blood to enable the bidirectional transference of adipose fat and blood glucose from the liver, and are a major component of human skin oils (Wikipedia). De novo biosynthesis of triglycerides is also known as the phosphatidic acid pathway, and it is mainly associated with the liver and adipose tissue. All membrane-localized enzymes are coloured dark green in the image. First, dihydroxyacetone phosphate (or glycerone phosphate) from glycolysis is used by the cytosolic enzyme glycerol-3-phosphate dehydrogenase [NAD(+)] to synthesize sn-glycerol 3-phosphate. Second, the mitochondrial outer membrane enzyme glycerol-3-phosphate acyltransferase esterifies an acyl-group to the sn-1 position of sn-glycerol 3-phosphate to form 1-acyl-sn-glycerol 3-phosphate (lysophosphatidic acid or LPA). The next three steps are localized to the endoplasmic reticulum membrane. The enzyme 1-acyl-sn-glycerol-3-phosphate acyltransferase converts LPA into phosphatidic acid (1,2-diacyl-sn-glycerol 3-phosphate) by esterifying an acyl-group to the sn-2 position of the glycerol backbone. Next, magnesium-dependent phosphatidate phosphatase catalyzes the conversion of phosphatidic acid into diacylglycerol. Last, the enzyme diacylglycerol O-acyltransferase synthesizes triacylglycerol from diacylglycerol and a fatty acyl-CoA.